transport in Arabidopsis thaliana
Subsystem of Model Exported from COBRA Toolbox (emilpaulitz/PCM), a genome-scale metabolic model of Arabidopsis thaliana. It holds 113 reactions and 1 gene.

- gamma-L-Glutamyl-L-cysteine [chloroplast] → gamma-L-Glutamyl-L-cysteine [cytosol]. t_CLT, no gene assigned.
- Glycolate [chloroplast] ⇌ Glycolate [cytosol] + photorespiration exchange constraint [chloroplast]. glycolate transporter, no gene assigned.
- Glycerate [chloroplast] ⇌ D-glycerate [cytosol] + photorespiration exchange constraint [chloroplast]. glycerate transporter, no gene assigned.
- Maltose [chloroplast] → Maltose [cytosol]. t_MEX, no gene assigned.
- Orthophosphate [chloroplast] + Phosphoenolpyruvate [cytosol] ⇌ Orthophosphate [cytosol] + Phosphoenolpyruvate [chloroplast]. t_PPT, no gene assigned.
- Orthophosphate [chloroplast] + D-Erythrose 4-phosphate [cytosol] → Orthophosphate [cytosol] + Erythrose 4-phosphate [chloroplast]. t_XPT_E4P, no gene assigned.
- Orthophosphate [chloroplast] + D-Ribulose 5-phosphate [cytosol] → Orthophosphate [cytosol] + Ribulose 5-phosphate [chloroplast]. t_XPT_R5P, no gene assigned.
- Orthophosphate [chloroplast] + D-Xylulose 5-phosphate [cytosol] → Orthophosphate [cytosol] + Xylulose 5-phosphate [chloroplast]. t_XPT_X5P, no gene assigned.
- Glucose [chloroplast] → Glucose [cytosol]. t_pGlcT, no gene assigned.
- Acetate [cytosol] ⇌ Acetate [chloroplast]. AC diffusion, no gene assigned.
- Adenosine 5-monophosphate [chloroplast] → Adenosine 5-monophosphate [cytosol]. Brittle1 protein transporter, no gene assigned.
- Adenosine 5-monophosphate [chloroplast] + NAD+ [cytosol] ⇌ NAD+ [chloroplast] + Adenosine 5-monophosphate [cytosol]. NAD transporter, no gene assigned.
- Adenosine 5-diphosphate [chloroplast] → Adenosine 5-diphosphate [cytosol]. Brittle1 protein transporter, no gene assigned.
- Adenosine 5-triphosphate [cytosol] + Adenosine 5-diphosphate [chloroplast] ⇌ Adenosine 5-triphosphate [chloroplast] + Adenosine 5-diphosphate [cytosol]. t_NTT, no gene assigned.
- Adenosine 5-triphosphate [chloroplast] → Adenosine 5-triphosphate [cytosol]. Brittle1 protein transporter, no gene assigned.
- 3 Adenosine 5-triphosphate [cytosol] + 3 H2O, water [cytosol] → 3 Adenosine 5-diphosphate [cytosol] + Orthophosphate [chloroplast] + 2 Orthophosphate [cytosol] + 3 H+, proton [chloroplast]. Import Pi, no gene assigned.
- Adenosine 5-diphosphate [chloroplast] + NAD+ [cytosol] ⇌ NAD+ [chloroplast] + Adenosine 5-diphosphate [cytosol]. NAD transporter, no gene assigned.
- H+, proton [cytosol] ⇌ H+, proton [chloroplast]. transport, PC, no gene assigned.
- H+, proton [cytosol] + Pyruvate [cytosol] ⇌ Pyruvate [chloroplast] + H+, proton [chloroplast]. Tr_Pyr_H_hc, no gene assigned.
- Pyruvate [chloroplast] + Malate [cytosol] ⇌ Malate [chloroplast] + Pyruvate [cytosol]. Tr_Pyr_Mal_hc, no gene assigned.
- alpha-Ketoglutarate, 2-Oxoglutarate [cytosol] + Malate [chloroplast] → alpha-Ketoglutarate, 2-Oxoglutarate [chloroplast] + Malate [cytosol]. t_DiT1, no gene assigned.
- Glutamate [chloroplast] + Malate [cytosol] → Glutamate [cytosol] + Malate [chloroplast]. t_DiT2, no gene assigned.
- Glutamate [cytosol] → Glutamate [chloroplast]. Glu importer, no gene assigned.
- Oxaloacetate [cytosol] + Malate [chloroplast] → Oxaloacetate [chloroplast] + Malate [cytosol]. t_DiT1b, no gene assigned.
- Adenosine 5-triphosphate [cytosol] + Adenosine 5-diphosphate [chloroplast] + Orthophosphate [chloroplast] → Adenosine 5-triphosphate [chloroplast] + Adenosine 5-diphosphate [cytosol] + Orthophosphate [cytosol]. Nucleotide transporter, no gene assigned.
- N-Carbamoyl-L-aspartate [chloroplast] ⇌ N-Carbamoyl-L-aspartate [cytosol] + Pyrimidine (precursor) ex-/import pseudo metabolite [chloroplast]. transport, CAs, no gene assigned.
- H+, proton [cytosol] + Uracil [cytosol] + Pyrimidine (precursor) ex-/import pseudo metabolite [chloroplast] → H+, proton [chloroplast] + Uracil [chloroplast]. transport, Uracil, no gene assigned.
- Cytidine 5-monophosphate [chloroplast] ⇌ Cytidine 5-monophosphate [cytosol]. transport, CMP, no gene assigned.
- CO2, carbon dioxide [cytosol] ⇌ CO2, carbon dioxide [chloroplast]. CO2 diffusion, no gene assigned.
- CoA [cytosol] ⇌ CoA [chloroplast]. transport, Coenzyme-A, no gene assigned.
- Cytidine triphosphate [cytosol] ⇌ Cytidine triphosphate [chloroplast]. transport, CTP, no gene assigned.
- Fumarate [chloroplast] → Fumarate [cytosol]. Fum exporter, no gene assigned.
- Guanosine diphosphate [cytosol] ⇌ Guanosine diphosphate [chloroplast]. transport, GDP, no gene assigned.
- Orthophosphate [chloroplast] + beta-D-glucose 6-phosphate [cytosol] → Orthophosphate [cytosol] + beta-D-glucose 6-phosphate [chloroplast]. G6P exporter, no gene assigned.
- Guanosine triphosphate [cytosol] ⇌ Guanosine triphosphate [chloroplast]. transport, GTP, no gene assigned.
- H2O, water [cytosol] ⇌ H2O, water [chloroplast]. H2O diffusion, no gene assigned.
- Hydrosulfide [cytosol] ⇌ Hydrosulfide [chloroplast]. H2S diffusion, no gene assigned.
- Homocysteine [chloroplast] → Homocysteine [cytosol]. H-Cys exporter, no gene assigned.
- 3-Methyl-2-oxobutanoate [chloroplast] ⇌ 3-Methyl-2-oxobutanoate [cytosol]. transport, MOB, no gene assigned.
- Nicotinic acid ribonucleotide [chloroplast] ⇌ Nicotinic acid ribonucleotide [cytosol]. transport, NAR, no gene assigned.
- NAD+ [cytosol] ⇌ NAD+ [chloroplast]. NAD transporter, no gene assigned.
- Nitrite [cytosol] → Nitrite [chloroplast]. NO2 transporter, no gene assigned.
- O2, oxygen [cytosol] ⇌ O2, oxygen [chloroplast]. O2 diffusion, no gene assigned.
- Phenylalanine [chloroplast] → Phenylalanine [cytosol]. Phe exporter, no gene assigned.
- D-Ribose [cytosol] → D-Ribose [chloroplast]. Polyol transporter 5, no gene assigned.
- 5-Phosphoribosyl 1-pyrophosphate [chloroplast] → 5-Phosphoribosyl 1-pyrophosphate [cytosol]. PRPP exporter, no gene assigned.
- Serine [chloroplast] → Serine [cytosol]. Ser exporter, no gene assigned.
- Sulfate [cytosol] ⇌ Sulfate [chloroplast]. SO4 diffusion, no gene assigned.
- Orthophosphate [cytosol] + Glyceraldehyde 3-phosphate [chloroplast] ⇌ Orthophosphate [chloroplast] + Glyceraldehyde 3-phosphate [cytosol]. TP/Pi translocator, no gene assigned.
- Orthophosphate [cytosol] + Dihydroxyacetone phosphate [chloroplast] ⇌ Orthophosphate [chloroplast] + Dihydroxyacetone phosphate [cytosol]. TP/Pi translocator, no gene assigned.
- (R)-N6-dihydrolipoyl-L-lysyl-(protein) [cytosol] ⇌ (R)-N6-dihydrolipoyl-L-lysyl-(protein) [chloroplast]. transport, dAD, no gene assigned.
- Shikimate [chloroplast] ⇌ Shikimate [cytosol]. transport, SA, no gene assigned.
- Lysine [chloroplast] → Lysine [cytosol]. Lys exporter, no gene assigned.
- [FA0705] CoA 16:0 [Palmitoyl-CoA] [outerChloroplastEnvelopeMembrane] → [FA0705] CoA 16:0 [Palmitoyl-CoA] [cytosol]. ABC Acyl Transporter D family member 2, chloroplastic, no gene assigned.
- [FA0705] CoA 18:0 [Stearoyl-CoA] [outerChloroplastEnvelopeMembrane] → [FA0705] CoA 18:0 [Stearoyl-CoA] [cytosol]. ABC Acyl Transporter D family member 2, chloroplastic, no gene assigned.
- [FA0705] CoA 18:1(9Z) [Oleoyl-CoA] [outerChloroplastEnvelopeMembrane] → [FA0705] CoA 18:1(9Z) [Oleoyl-CoA] [cytosol]. ABC Acyl Transporter D family member 2, chloroplastic, no gene assigned.
- [FA0101] FA 16:0 [chloroplast] → [FA0101] FA 16:0 [outerChloroplastEnvelopeMembrane]. protein FATTY ACID EXPORT 1, chloroplastic, no gene assigned.
- [FA0101] FA 18:0 [chloroplast] → [FA0101] FA 18:0 [outerChloroplastEnvelopeMembrane]. protein FATTY ACID EXPORT 1, chloroplastic, no gene assigned.
- [FA0101] FA 18:1(9Z) [chloroplast] → [FA0101] FA 18:1(9Z) [outerChloroplastEnvelopeMembrane]. Protein FATTY ACID EXPORT 1, chloroplastic, no gene assigned.
- [GP0101] PC(16:0/18:2(9Z,12Z)) [cytosol] ⇌ [GP0101] PC(16:0/18:2(9Z,12Z)) [outerChloroplastEnvelopeMembrane]. transport, PC, no gene assigned.
- [GP0101] PC(18:1(9Z)_18:2(9Z,12Z)) [cytosol] ⇌ [GP0101] PC(18:1(9Z)_18:2(9Z,12Z)) [outerChloroplastEnvelopeMembrane]. transport, PC, no gene assigned.
- [GP0101] PC(18:2(9Z,12Z)/18:2(9Z,12Z)) [cytosol] ⇌ [GP0101] PC(18:2(9Z,12Z)/18:2(9Z,12Z)) [outerChloroplastEnvelopeMembrane]. transport, PC, no gene assigned.
- [GP1001] PA(16:0/18:2(9Z,12Z)), eukaryotic [outerChloroplastEnvelopeMembrane] → [GP1001] PA(16:0/18:2(9Z,12Z)), eukaryotic [chloroplastMembrane]. transport, PA, no gene assigned.
- [GP1001] PA(18:1(9Z)_18:2(9Z,12Z)) [outerChloroplastEnvelopeMembrane] → [GP1001] PA(18:1(9Z)_18:2(9Z,12Z)) [chloroplastMembrane]. transport, PA, no gene assigned.
- [GP1001] PA(18:2(9Z,12Z)/18:2(9Z,12Z)) [outerChloroplastEnvelopeMembrane] → [GP1001] PA(18:2(9Z,12Z)/18:2(9Z,12Z)) [chloroplastMembrane]. transport, PA, no gene assigned.
- [FA0705] CoA 18:2(9Z,12Z) [Linoleoyl-CoA] [chloroplastMembrane] → [FA0705] CoA 18:2(9Z,12Z) [Linoleoyl-CoA] [cytosol]. fatty acid binding proteins, no gene assigned.
- [FA0705] CoA 18:3(9Z,12Z,15Z) [Linolenoyl-CoA] [chloroplastMembrane] → [FA0705] CoA 18:3(9Z,12Z,15Z) [Linolenoyl-CoA] [cytosol]. fatty acid binding proteins, no gene assigned.
- 3-beta-D-Galactosyl-sn-glycerol [chloroplast] ⇌ 3-beta-D-Galactosyl-sn-glycerol [cytosol]. transport, beta-GG, no gene assigned.
- [FA0201] FA 18:4;O [(15Z)-12-Oxophyto-10,15-dienoate] [chloroplastMembrane] ⇌ [FA0201] FA 18:4;O [(15Z)-12-Oxophyto-10,15-dienoate] [cytosol]. transport, OPDA, no gene assigned.
- tRNA(Glu) [cytosol] ⇌ tRNA(Glu) [chloroplast]. transport, tRNA, no gene assigned.
- S-Adenosylmethionine [chloroplast] + Adenosylhomocysteine [cytosol] ⇌ Adenosylhomocysteine [chloroplast] + S-Adenosylmethionine [cytosol]. adomet / adohcy exchange, no gene assigned. see doi.org/10.1104/pp.106.086975 , doi.org/10.3389/fpls.2021.643403
- Ammonia [cytosol] → Ammonia [chloroplast]. Ammonia transporter, no gene assigned.
- Xanthoxin [chloroplast] → Xanthoxin [cytosol]. Xanthoxin transporter, precursor for ABA production, no gene assigned. 10.1073/pnas.2502160122
- 4-Aminobenzoate; p-ABA [chloroplast] → 4-Aminobenzoate; p-ABA [cytosol] + THF biosynthesis ex-/import constraint [chloroplast]. p-ABA transporter, precursor for THF production, no gene assigned. 10.1111/j.1399-3054.2006.00587.x
- 5,6,7,8-Tetrahydrofolate [cytosol] + THF biosynthesis ex-/import constraint [chloroplast] ⇌ 5,6,7,8-Tetrahydrofolate [chloroplast]. Tr_THF, no gene assigned. 10.1111/j.1399-3054.2006.00587.x
- trans-Zeatin riboside [chloroplast] → trans-Zeatin riboside [cytosol]. trans-zeatin riboside transporter, precursor for zeatin/cytokininin production, no gene assigned.
- Riboflavin [chloroplast] → Riboflavin [cytosol]. riboflavin transporter, no gene assigned. Riboflavin produced in chloroplasts and metabolized in plastid, cytosol, mitochondrion according to Sandoval et al 2008 ( 10.1074/jbc.M803416200 )
- 2-Oxoglutaramate [cytosol] → 2-Oxoglutaramate [chloroplast]. 2-Oxoglutaramate transporter, no gene assigned.
- 2-Oxosuccinamate [cytosol] → 2-Oxosuccinamate [chloroplast]. 2-Oxosuccinamate transporter, no gene assigned.
- Deoxycytidine [cytosol] → Deoxycytidine [chloroplast]. Transport of Deoxycytidine from rest of the cell, no gene assigned. Cytidine synthesis occurs in the cytosol exclusively, but the reactions downstream are identified in chloroplast
- dCMP [cytosol] → dCMP [chloroplast]. Transport of dCMP from rest of the cell, no gene assigned. Cytidine synthesis occurs in the cytosol exclusively, but the reactions downstream are identified in chloroplast
- Sucrose [cytosol] → Sucrose [chloroplast]. Sucrose transporter, encoded by AT5G59250.
- 3-Aminopropanal [cytosol] → 3-Aminopropanal [chloroplast]. 3-Aminopropanal transporter, no gene assigned. Uniprot information of subcellular localization of enzymes producing or consuming 3-Aminopropanal
- (R)-S-Lactoylglutathione [chloroplast] → (R)-S-Lactoylglutathione [cytosol]. Transport of Lactoylglutathione to rest of the cell, no gene assigned. Evidence for production exists (Q8W593); further pathway unclear; export for metabolism in mitochondria
- Methylglyoxal [cytosol] → Methylglyoxal [chloroplast]. Transport of Methylglyoxal from rest of the cell, no gene assigned. There is evidence for de-toxification of Methylglyoxal, so add import
- alpha,alpha-Trehalose [chloroplast] → alpha,alpha-Trehalose [cytosol]. Transport of alpha,alpha-Trehalose to rest of the cell, no gene assigned.
- GDP-L-fucose [chloroplast] → GDP-L-fucose [cytosol]. Transport of GDP-L-fucose to rest of the cell, no gene assigned. required for cell wall biosynthesis doi.org/10.1104/pp.103.022368
- Octanoic acid [chloroplast] → Octanoic acid [cytosol]. Transport of Octanoic acid to rest of the cell, no gene assigned. Evidence for enzymes producing is there, but furhter fate is unclear
- Decanoic acid [chloroplast] → Decanoic acid [cytosol]. Transport of Decanoic acid to rest of the cell, no gene assigned. Evidence for enzymes producing is there, but furhter fate is unclear
- Dodecanoic acid [chloroplast] → Dodecanoic acid [cytosol]. Transport of Dodecanoic acid to rest of the cell, no gene assigned. Evidence for enzymes producing is there, but furhter fate is unclear
- Tetradecanoic acid [chloroplast] → Tetradecanoic acid [cytosol]. Transport of Tetradecanoic acid to rest of the cell, no gene assigned. Evidence for enzymes producing is there, but furhter fate is unclear
- 9beta-Pimara-7,15-diene [chloroplast] → 9beta-Pimara-7,15-diene [cytosol]. Transport of 9beta-Pimara-7,15-diene to rest of the cell, no gene assigned. precursor for oryzallexins, but further pathway's sub-cellular localization unknown doi.org/10.1111/j.1365-313x.2010.04408.x
- (+)-Sandaracopimaradiene [chloroplast] → (+)-Sandaracopimaradiene [cytosol]. Transport of Sandaracopimaradiene to rest of the cell, no gene assigned. precursor for oryzallexins, but further pathway's sub-cellular localization unknown dx.doi.org/10.1104/pp.111.187518
- ent-Isokaurene [chloroplast] → ent-Isokaurene [cytosol]. Transport of ent-Isokaurene to rest of the cell, no gene assigned. Diterpene synthesized in chloroplasts, but further pathway's sub-cellular localization unknown 10.1016/j.febslet.2011.09.038
- Primary fluorescent chlorophyll catabolite [chloroplast] → Primary fluorescent chlorophyll catabolite [cytosol]. Transport of primary fluorescent chlorophyll catabolite to rest of the cell, no gene assigned.
- ent-Kaurene [chloroplast] → ent-Kaurene [cytosol]. Transport of ent-kaurene to rest of the cell, no gene assigned.
- alpha-Tocopherol [chloroplast] → alpha-Tocopherol [cytosol]. Transport of alpha-Tocopherol to rest of the cell, no gene assigned.
- Pyridoxal phosphate [cytosol] → Pyridoxal phosphate [chloroplast]. Transport of Pyridoxal phosphate; vitamin B6 from rest of the cell, no gene assigned. Biosynthesis is cytosolic (doi.org/10.1073/pnas.0506228102) but B6 and enzymes interconverting its vitamers have been found in chloroplasts (e.g. doi.org/10.1016/j.plaphy.2010.10.003)
- Selenate [cytosol] ⇌ Selenate [chloroplast]. Diffusion of selenate (analogously to SO4), no gene assigned.
- Selenohomocysteine [chloroplast] → Selenohomocysteine [cytosol]. Transport of Selenohomocysteine, no gene assigned.
- Choline [cytosol] → Choline [chloroplast]. Choline transporter, no gene assigned. 10.1006/MBEN.2000.0158
- L-Tryptophan [chloroplast] → Melatonin biosynthesis ex-/import constraint [chloroplast] + L-Tryptophan [cytosol]. transport of tryptophan, no gene assigned.
- Melatonin biosynthesis ex-/import constraint [chloroplast] + Serotonin [cytosol] → Serotonin [chloroplast]. transport of serotonin, no gene assigned.
- Melatonin biosynthesis ex-/import constraint [chloroplast] + 5-Methoxytryptamine [cytosol] → 5-Methoxytryptamine [chloroplast]. transport of 5-methoxytryptamine, no gene assigned.
- N-Acetylserotonin [chloroplast] → Melatonin precursor export pseudo metabolite [chloroplast] + N-Acetylserotonin [cytosol]. transport of N-Acetylserotonin, no gene assigned.
- Melatonin [chloroplast] → Melatonin precursor export pseudo metabolite [chloroplast] + Melatonin [cytosol]. transport of melatonin, no gene assigned.
- CO [chloroplast] → CO [cytosol]. CO diffusion of the chloroplast, no gene assigned. Unclear fate; let CO be exported
- Putrescine [chloroplast] → Putrescine [cytosol]. Transport of Putrescine to rest of the cell, no gene assigned. Necessary based on enzymes producing/consuming putrescine
- Succinate [chloroplast] → Succinate [cytosol]. Transport of Succinate to rest of the cell, no gene assigned. Fate of succinate in chloroplasts of plants is unknown; export it
- myo-Inositol [chloroplast] → myo-Inositol [cytosol]. Transport of myo-Inositol to rest of the cell, no gene assigned. Known to be shared in the whole plant doi.org/10.1105/tpc.10.5.753 doi.org/10.1111/j.1365-3040.1996.tb00023.x
- Orthophosphate [cytosol] + Dihydroxyacetone phosphate [chloroplast] + 3-Phosphoglycerate [cytosol] → Orthophosphate [chloroplast] + Dihydroxyacetone phosphate [cytosol] + 3-Phosphoglycerate [chloroplast]. t TPT DAP, no gene assigned.
- Orthophosphate [cytosol] + 3-Phosphoglycerate [chloroplast] ⇌ Orthophosphate [chloroplast] + 3-Phosphoglycerate [cytosol]. TP/Pi translocator, no gene assigned.
- Orthophosphate [cytosol] + Glyceraldehyde 3-phosphate [chloroplast] + 3-Phosphoglycerate [cytosol] → Orthophosphate [chloroplast] + Glyceraldehyde 3-phosphate [cytosol] + 3-Phosphoglycerate [chloroplast]. t TPT G3P, no gene assigned.